Metabolic pathways - Actinomyces sp. HMT 175 (part 2 of 3)
KEGG pathway achn01100
Organism: Actinomyces sp. HMT 175 (Prokaryotes > Bacteria > Actinomycetota > Actinomyces)
The steps and any description are KEGG's general ones. This genome's genes are matched to them by orthology.
Only part of this genome's gene assignments is listed here.

## Pentose phosphate pathway (Pentose phosphate cycle) (module M00004, partly present)
9. D-Fructose 6-phosphate <=> alpha-D-Glucose 6-phosphate. Reaction R13199 (pgi), as in step 2 of module M00001.
10. alpha-D-Glucose 6-phosphate <=> beta-D-Glucose 6-phosphate (R02739, EC 5.3.1.9). Catalysed by glucose-6-phosphate isomerase: pgi.

## Gluconeogenesis, oxaloacetate => fructose-6P (module M00003, partly present)
1. Oxaloacetate <=> Phosphoenolpyruvate. GTP + Oxaloacetate <=> GDP + Phosphoenolpyruvate + CO2 (R00431, EC 4.1.1.32). Catalysed by phosphoenolpyruvate carboxykinase (GTP): JJJ14_01760. Alternatively: ITP + Oxaloacetate <=> IDP + Phosphoenolpyruvate + CO2 (R00726, EC 4.1.1.32). Catalysed by phosphoenolpyruvate carboxykinase (GTP): JJJ14_01760.
2. Phosphoenolpyruvate <=> 2-Phospho-D-glycerate. Reaction R00658 (eno), as in step 9 of module M00001.
3. 2-Phospho-D-glycerate <=> 3-Phospho-D-glycerate. Reaction R01518.
4. 3-Phospho-D-glycerate <=> 3-Phospho-D-glyceroyl phosphate. Reaction R01512.
5. 3-Phospho-D-glyceroyl phosphate <=> D-Glyceraldehyde 3-phosphate. Reaction R01061 (gap), as in step 6 of module M00001.
6. D-Glyceraldehyde 3-phosphate <=> Glycerone phosphate. Reaction R01015 (JJJ14_06170), as in step 5 of module M00001.
7. Glycerone phosphate + D-Glyceraldehyde 3-phosphate <=> D-Fructose 1,6-bisphosphate. Reaction R01068 (fbaA), as in step 4 of module M00001.
8. D-Fructose 1,6-bisphosphate <=> D-Fructose 6-phosphate. Reaction R00762.

## Trehalose biosynthesis, D-glucose-1P => trehalose (module M00565, partly present)
1. D-Glucose 1-phosphate <=> ADP-glucose. ATP + D-Glucose 1-phosphate <=> Diphosphate + ADP-glucose (R00948, EC 2.7.7.27). Catalysed by glucose-1-phosphate adenylyltransferase: glgC (JJJ14_05520).
2. ADP-glucose <=> Amylose. Reaction R02421.
3. Amylose <=> Starch (R02110, EC 2.4.1.18). Catalysed by 1,4-alpha-glucan branching enzyme: glgB (JJJ14_08910).
4. Starch <=> Maltodextrin. Starch + n H2O <=> (n+1) Maltodextrin (R11261, EC 3.2.1.68). Catalysed by isoamylase: glgX (JJJ14_06935), glgX (JJJ14_08885).
5. Maltodextrin <=> 1-alpha-D-[(1->4)-alpha-D-Glucosyl](n-1)-alpha-D-glucopyranoside (R01824, EC 5.4.99.15). Catalysed by (1->4)-alpha-D-glucan 1-alpha-D-glucosylmutase: treY (JJJ14_06940).
6. 1-alpha-D-[(1->4)-alpha-D-Glucosyl](n-1)-alpha-D-glucopyranoside <=> alpha,alpha-Trehalose. 1-alpha-D-[(1->4)-alpha-D-Glucosyl](n-1)-alpha-D-glucopyranoside + H2O <=> alpha,alpha-Trehalose + Maltodextrin (R11256, EC 3.2.1.141). Catalysed by maltooligosyltrehalose trehalohydrolase: treZ (JJJ14_06945).

## C5 isoprenoid biosynthesis, mevalonate pathway (module M00095, partly present)
1. Acetyl-CoA <=> Acetoacetyl-CoA. Reaction R00238.
2. Acetoacetyl-CoA + Acetyl-CoA <=> (S)-3-Hydroxy-3-methylglutaryl-CoA. Reaction R01978.
3. (S)-3-Hydroxy-3-methylglutaryl-CoA <=> (R)-Mevalonate. Reaction R02082.
4. (R)-Mevalonate <=> (R)-5-Phosphomevalonate. ATP + (R)-Mevalonate <=> ADP + (R)-5-Phosphomevalonate (R02245, EC 2.7.1.36). Catalysed by mevalonate kinase: mvk (JJJ14_08025).
5. (R)-5-Phosphomevalonate <=> (R)-5-Diphosphomevalonate. ATP + (R)-5-Phosphomevalonate <=> ADP + (R)-5-Diphosphomevalonate (R03245, EC 2.7.4.2). Catalysed by phosphomevalonate kinase: JJJ14_08035.
6. (R)-5-Diphosphomevalonate <=> Isopentenyl diphosphate. ATP + (R)-5-Diphosphomevalonate <=> ADP + Orthophosphate + Isopentenyl diphosphate + CO2 (R01121, EC 4.1.1.33). Catalysed by diphosphomevalonate decarboxylase: mvaD (JJJ14_08030).
7. Isopentenyl diphosphate <=> Dimethylallyl diphosphate. Reaction R01123 (JJJ14_08040), as in step 8 of module M00096.

## Pyrimidine deoxyribonucleotide biosynthesis, UDP => dTTP (module M00938, partly present)
1. UDP <=> dUDP. Reaction R02018 (nrdE, nrdF), as in step 7 of module M00053.
2. dUDP <=> dUTP. Reaction R02331 (ndk), as in step 8 of module M00053.
3. dUTP <=> dUMP. Reaction R02100.
4. dUMP <=> dTMP. Reaction R02101 or R06613.
5. dTMP <=> dTDP. ATP + dTMP <=> ADP + dTDP (R02094, EC 2.7.4.9). Catalysed by dTMP kinase: tmk (JJJ14_01390).
6. dTDP <=> dTTP. ATP + dTDP <=> ADP + dTTP (R02093, EC 2.7.4.6). Catalysed by nucleoside-diphosphate kinase: ndk.

## Guanine ribonucleotide biosynthesis, IMP => GDP,GTP (module M00050, partly present)
1. IMP <=> Xanthosine 5'-phosphate. IMP + NAD+ + H2O <=> Xanthosine 5'-phosphate + NADH + H+ (R01130, EC 1.1.1.205). Catalysed by IMP dehydrogenase: JJJ14_03200.
2. Xanthosine 5'-phosphate <=> GMP. Reaction R01230 or R01231.
3. GMP <=> GDP. ATP + GMP <=> ADP + GDP (R00332, EC 2.7.4.8). Catalysed by guanylate kinase: gmk (JJJ14_06590).
4. GDP <=> GTP. ATP + GDP <=> ADP + GTP (R00330, EC 2.7.4.6). Catalysed by nucleoside-diphosphate kinase: ndk.

## Glycine cleavage system (module M00621, partly present)
1. Glycine + Lipoylprotein <=> [Protein]-S8-aminomethyldihydrolipoyllysine + CO2 (R03425, EC 1.4.4.2). Catalysed by glycine cleavage system P protein (glycine dehydrogenase): gcvP (JJJ14_04690).
2. [Protein]-S8-aminomethyldihydrolipoyllysine + Tetrahydrofolate <=> Dihydrolipoylprotein + 5,10-Methylenetetrahydrofolate + Ammonia. Reaction R04125.
3. Dihydrolipoylprotein <=> Lipoylprotein. Dihydrolipoylprotein + NAD+ <=> Lipoylprotein + NADH + H+ (R03815, EC 1.8.1.4). Catalysed by dihydrolipoyl dehydrogenase: lpdA.
4. From the substrate of step 2: Glycine + Tetrahydrofolate <=> Ammonia + 5,10-Methylenetetrahydrofolate. Glycine + Tetrahydrofolate + NAD+ <=> 5,10-Methylenetetrahydrofolate + Ammonia + CO2 + NADH + H+ (R01221, EC 1.4.1.27). Catalysed by glycine cleavage system P protein (glycine dehydrogenase): gcvP; dihydrolipoyl dehydrogenase: lpdA; glycine cleavage system H protein: gcvH (JJJ14_04680).

## Ornithine-ammonia cycle (module M00978, partly present)
1. Ammonia <=> L-Glutamine. Reaction R00253.
2. L-Glutamine <=> Carbamoyl phosphate. 2 ATP + L-Glutamine + HCO3- + H2O <=> 2 ADP + Orthophosphate + L-Glutamate + Carbamoyl phosphate (R00575, EC 6.3.5.5). Catalysed by carbamoyl-phosphate synthase large subunit: carB (JJJ14_06605); carbamoyl-phosphate synthase small subunit: carA (JJJ14_06610).
3. Carbamoyl phosphate <=> L-Citrulline. Carbamoyl phosphate + L-Ornithine <=> Orthophosphate + L-Citrulline (R01398, EC 2.1.3.3). Catalysed by ornithine carbamoyltransferase: argF (JJJ14_06540).
4. L-Citrulline <=> N-(L-Arginino)succinate. Reaction R01954.
5. N-(L-Arginino)succinate <=> L-Arginine. N-(L-Arginino)succinate <=> Fumarate + L-Arginine (R01086, EC 4.3.2.1). Catalysed by argininosuccinate lyase: argH (JJJ14_07490).
6. L-Arginine <=> CO2 + Ammonia. Reaction R13308.

## Serine biosynthesis, glycerate-3P => serine (module M00020, partly present)
1. 3-Phospho-D-glycerate <=> 3-Phosphonooxypyruvate. Reaction R01513.
2. 3-Phosphonooxypyruvate <=> O-Phospho-L-serine. O-Phospho-L-serine + 2-Oxoglutarate <=> 3-Phosphonooxypyruvate + L-Glutamate (R04173, EC 2.6.1.52). Catalysed by phosphoserine aminotransferase: serC (JJJ14_12400).
3. O-Phospho-L-serine <=> L-Serine. O-Phospho-L-serine + H2O <=> L-Serine + Orthophosphate (R00582, EC 3.1.3.3). Catalysed by phosphoserine phosphatase: serB (JJJ14_05515).

## C1-unit interconversion, prokaryotes (module M00140, partly present)
1. Tetrahydrofolate <=> 5,10-Methylenetetrahydrofolate. 5,10-Methylenetetrahydrofolate + Glycine + H2O <=> Tetrahydrofolate + L-Serine (R00945, EC 2.1.2.1). Catalysed by glycine hydroxymethyltransferase: JJJ14_03655.
2. 5,10-Methylenetetrahydrofolate <=> 5,10-Methenyltetrahydrofolate. Reaction R01220.
3. 5,10-Methenyltetrahydrofolate <=> 10-Formyltetrahydrofolate. Reaction R01655.
4. 10-Formyltetrahydrofolate <=> Tetrahydrofolate. Tetrahydrofolate + Formate + ATP <=> ADP + Orthophosphate + 10-Formyltetrahydrofolate (R00943, EC 6.3.4.3). Catalysed by formate--tetrahydrofolate ligase: JJJ14_04645.

## Further reactions
- Acetoacetyl-[acp] <=> (3R)-3-Hydroxybutanoyl-[acyl-carrier protein]. (3R)-3-Hydroxybutanoyl-[acyl-carrier protein] + NADP+ <=> Acetoacetyl-[acp] + NADPH + H+ (R04533, EC 1.1.1.100). Catalysed by 3-oxoacyl-[acyl-carrier protein] reductase: JJJ14_01165.
- 3-Oxohexanoyl-[acp] <=> (3R)-3-Hydroxyhexanoyl-[acyl-carrier protein]. (3R)-3-Hydroxyhexanoyl-[acyl-carrier protein] + NADP+ <=> 3-Oxohexanoyl-[acp] + NADPH + H+ (R04953, EC 1.1.1.100). Catalysed by 3-oxoacyl-[acyl-carrier protein] reductase: JJJ14_01165.
- 3-Oxooctanoyl-[acp] <=> (3R)-3-Hydroxyoctanoyl-[acyl-carrier protein]. (3R)-3-Hydroxyoctanoyl-[acyl-carrier protein] + NADP+ <=> 3-Oxooctanoyl-[acp] + NADPH + H+ (R04536, EC 1.1.1.100). Catalysed by 3-oxoacyl-[acyl-carrier protein] reductase: JJJ14_01165.
- 3-Oxodecanoyl-[acp] <=> (3R)-3-Hydroxydecanoyl-[acyl-carrier protein]. (3R)-3-Hydroxydecanoyl-[acyl-carrier protein] + NADP+ <=> 3-Oxodecanoyl-[acp] + NADPH (R04534, EC 1.1.1.100). Catalysed by 3-oxoacyl-[acyl-carrier protein] reductase: JJJ14_01165.
- 3-Oxododecanoyl-[acp] <=> (3R)-3-Hydroxydodecanoyl-[acyl-carrier protein]. (3R)-3-Hydroxydodecanoyl-[acyl-carrier protein] + NADP+ <=> 3-Oxododecanoyl-[acp] + NADPH + H+ (R04964, EC 1.1.1.100). Catalysed by 3-oxoacyl-[acyl-carrier protein] reductase: JJJ14_01165.
- 3-Oxotetradecanoyl-[acp] <=> (3R)-3-Hydroxytetradecanoyl-[acyl-carrier protein]. (3R)-3-Hydroxytetradecanoyl-[acyl-carrier protein] + NADP+ <=> 3-Oxotetradecanoyl-[acp] + NADPH + H+ (R04566, EC 1.1.1.100). Catalysed by 3-oxoacyl-[acyl-carrier protein] reductase: JJJ14_01165.
- 3-Oxohexadecanoyl-[acp] <=> (3R)-3-Hydroxypalmitoyl-[acyl-carrier protein]. (3R)-3-Hydroxypalmitoyl-[acyl-carrier protein] + NADP+ <=> 3-Oxohexadecanoyl-[acp] + NADPH + H+ (R04543, EC 1.1.1.100). Catalysed by 3-oxoacyl-[acyl-carrier protein] reductase: JJJ14_01165.
- 2-Oxoglutarate <=> L-Glutamate. L-Glutamate + NADP+ + H2O <=> 2-Oxoglutarate + Ammonia + NADPH + H+ (R00248, EC 1.4.1.3, 1.4.1.4). Catalysed by glutamate dehydrogenase (NAD(P)+): JJJ14_02415; glutamate dehydrogenase (NADP+): gdhA (JJJ14_01900).
- D-Erythrose 4-phosphate + Glycerone phosphate <=> Sedoheptulose 1,7-bisphosphate. Sedoheptulose 1,7-bisphosphate <=> Glycerone phosphate + D-Erythrose 4-phosphate (R01829, EC 4.1.2.13). Catalysed by fructose-bisphosphate aldolase, class II: fbaA.
- GTP <=> Formamidopyrimidine nucleoside triphosphate. GTP + H2O <=> Formamidopyrimidine nucleoside triphosphate (R00428, EC 3.5.4.16). Catalysed by GTP cyclohydrolase IA: folE (JJJ14_02265).
- Formamidopyrimidine nucleoside triphosphate <=> 2,5-Diaminopyrimidine nucleoside triphosphate. Formamidopyrimidine nucleoside triphosphate + H2O <=> 2,5-Diaminopyrimidine nucleoside triphosphate + Formate (R05046, EC 3.5.4.16). Catalysed by GTP cyclohydrolase IA: folE.
- 2,5-Diaminopyrimidine nucleoside triphosphate <=> 2,5-Diamino-6-(5'-triphosphoryl-3',4'-trihydroxy-2'-oxopentyl)-amino-4-oxopyrimidine (R05048, EC 3.5.4.16). Catalysed by GTP cyclohydrolase IA: folE.
- 2,5-Diamino-6-(5'-triphosphoryl-3',4'-trihydroxy-2'-oxopentyl)-amino-4-oxopyrimidine <=> 7,8-Dihydroneopterin 3'-triphosphate. 7,8-Dihydroneopterin 3'-triphosphate + H2O <=> 2,5-Diamino-6-(5'-triphosphoryl-3',4'-trihydroxy-2'-oxopentyl)-amino-4-oxopyrimidine (R04639, EC 3.5.4.16). Catalysed by GTP cyclohydrolase IA: folE.
- 6-(Hydroxymethyl)-7,8-dihydropterin <=> Dihydropteroate. 6-(Hydroxymethyl)-7,8-dihydropterin + 4-Aminobenzoate <=> Dihydropteroate + H2O (R03066, EC 2.5.1.15). Catalysed by dihydropteroate synthase: folP (JJJ14_02305).
- 6-Hydroxymethyl-7,8-dihydropterin diphosphate <=> Dihydropteroate. 6-Hydroxymethyl-7,8-dihydropterin diphosphate + 4-Aminobenzoate <=> Diphosphate + Dihydropteroate (R03067, EC 2.5.1.15). Catalysed by dihydropteroate synthase: folP.
- S-Adenosyl-L-methionine <=> S-Adenosylmethioninamine. S-Adenosyl-L-methionine + H+ <=> S-Adenosylmethioninamine + CO2 (R00178, EC 4.1.1.50). Catalysed by S-adenosylmethionine decarboxylase: JJJ14_07330.
- 5'-Methylthioadenosine <=> 5-Methylthio-D-ribose. 5'-Methylthioadenosine + H2O <=> Adenine + 5-Methylthio-D-ribose (R01401, EC 3.2.2.9). Catalysed by adenosylhomocysteine nucleosidase: mtnN (JJJ14_12290).
- Uroporphyrinogen III <=> Precorrin 2. 2 S-Adenosyl-L-methionine + Uroporphyrinogen III <=> 2 S-Adenosyl-L-homocysteine + Precorrin 2 (R03194, EC 2.1.1.107). Catalysed by uroporphyrin-III C-methyltransferase: cobA (JJJ14_08410).
- 5-Aminopentanoate <=> 5-Oxopentanoate. 5-Aminopentanoate + 2-Oxoglutarate <=> 5-Oxopentanoate + L-Glutamate (R02274, EC 2.6.1.48). Catalysed by 4-aminobutyrate aminotransferase / (S)-3-amino-2-methylpropionate transaminase / 5-aminovalerate transaminase: gabT (JJJ14_02420).
- Isochorismate <=> 2-Succinyl-5-enolpyruvyl-6-hydroxy-3-cyclohexene-1-carboxylate. Isochorismate + 2-Oxoglutarate <=> 2-Succinyl-5-enolpyruvyl-6-hydroxy-3-cyclohexene-1-carboxylate + CO2 (R08165, EC 2.2.1.9). Catalysed by 2-succinyl-5-enolpyruvyl-6-hydroxy-3-cyclohexene-1-carboxylate synthase: menD (JJJ14_10100).
- 2-Succinylbenzoate <=> 2-Succinylbenzoyl-CoA. ATP + 2-Succinylbenzoate + CoA <=> AMP + Diphosphate + 2-Succinylbenzoyl-CoA (R04030, EC 6.2.1.26). Catalysed by o-succinylbenzoate---CoA ligase: JJJ14_10260.
- 2-Succinylbenzoyl-CoA <=> 1,4-Dihydroxy-2-naphthoyl-CoA. 2-Succinylbenzoyl-CoA <=> 1,4-Dihydroxy-2-naphthoyl-CoA + H2O (R07263, EC 4.1.3.36). Catalysed by naphthoate synthase: JJJ14_10210.
- D-Glycerate <=> 2-Phospho-D-glycerate. D-Glycerate + ATP <=> 2-Phospho-D-glycerate + ADP (R08572, EC 2.7.1.165). Catalysed by glycerate 2-kinase: JJJ14_00725, JJJ14_07280.
- 5-Aminolevulinate <=> Porphobilinogen. 2 5-Aminolevulinate <=> Porphobilinogen + 2 H2O (R00036, EC 4.2.1.24). Catalysed by porphobilinogen synthase: hemB (JJJ14_01005).
- Porphobilinogen <=> Hydroxymethylbilane. 4 Porphobilinogen + H2O <=> Hydroxymethylbilane + 4 Ammonia (R00084, EC 2.5.1.61). Catalysed by hydroxymethylbilane synthase: hemC (JJJ14_01015).
- 3-Ketoglutaryl-[acp] methyl ester <=> 3-Hydroxyglutaryl-[acp] methyl ester. 3-Ketoglutaryl-[acp] methyl ester + NADPH + H+ <=> 3-Hydroxyglutaryl-[acp] methyl ester + NADP+ (R10116, EC 1.1.1.100). Catalysed by 3-oxoacyl-[acyl-carrier protein] reductase: JJJ14_01165.
- 3-Ketopimeloyl-[acp] methyl ester <=> 3-Hydroxypimeloyl-[acp] methyl ester. 3-Ketopimeloyl-[acp] methyl ester + NADPH + H+ <=> 3-Hydroxypimeloyl-[acp] methyl ester + NADP+ (R10120, EC 1.1.1.100). Catalysed by 3-oxoacyl-[acyl-carrier protein] reductase: JJJ14_01165.
- Guanosine <=> alpha-D-Ribose 1-phosphate. Guanosine + Orthophosphate <=> Guanine + alpha-D-Ribose 1-phosphate (R02147, EC 2.4.2.1). Catalysed by purine-nucleoside phosphorylase: deoD (JJJ14_05120).
- 2,5-Diamino-6-(5-phospho-D-ribosylamino)pyrimidin-4(3H)-one <=> 5-Amino-6-(5'-phosphoribosylamino)uracil. 2,5-Diamino-6-(5-phospho-D-ribosylamino)pyrimidin-4(3H)-one + H2O <=> 5-Amino-6-(5'-phosphoribosylamino)uracil + Ammonia (R03459, EC 3.5.4.26). Catalysed by diaminohydroxyphosphoribosylaminopyrimidine deaminase / 5-amino-6-(5-phosphoribosylamino)uracil reductase: ribD (JJJ14_05225).
- 5-Amino-6-(5'-phosphoribosylamino)uracil <=> 5-Amino-6-(5'-phospho-D-ribitylamino)uracil. 5-Amino-6-(5'-phospho-D-ribitylamino)uracil + NADP+ <=> 5-Amino-6-(5'-phosphoribosylamino)uracil + NADPH + H+ (R03458, EC 1.1.1.193). Catalysed by diaminohydroxyphosphoribosylaminopyrimidine deaminase / 5-amino-6-(5-phosphoribosylamino)uracil reductase: ribD.
- meso-2,6-Diaminoheptanedioate <=> L-Lysine. meso-2,6-Diaminoheptanedioate <=> L-Lysine + CO2 (R00451, EC 4.1.1.20). Catalysed by diaminopimelate decarboxylase: lysA (JJJ14_09165).
- 2,3,4,5-Tetrahydrodipicolinate <=> N-Succinyl-2-L-amino-6-oxoheptanedioate. Succinyl-CoA + 2,3,4,5-Tetrahydrodipicolinate + H2O <=> CoA + N-Succinyl-2-L-amino-6-oxoheptanedioate (R04365, EC 2.3.1.117). Catalysed by 2,3,4,5-tetrahydropyridine-2,6-dicarboxylate N-succinyltransferase: dapD (JJJ14_10280).
- L-Cystathionine <=> L-Homocysteine. L-Cystathionine + H2O <=> L-Homocysteine + Ammonia + Pyruvate (R01286, EC 4.4.1.13). Catalysed by cysteine-S-conjugate beta-lyase: JJJ14_00460.
- L-Homocysteine <=> L-Methionine. 5-Methyltetrahydropteroyltri-L-glutamate + L-Homocysteine <=> Tetrahydropteroyltri-L-glutamate + L-Methionine (R04405, EC 2.1.1.14). Catalysed by 5-methyltetrahydropteroyltriglutamate--homocysteine methyltransferase: metE (JJJ14_07715).
- (Z)-But-2-ene-1,2,3-tricarboxylate <=> (2S,3R)-3-Hydroxybutane-1,2,3-tricarboxylate. (2S,3R)-3-Hydroxybutane-1,2,3-tricarboxylate <=> (Z)-But-2-ene-1,2,3-tricarboxylate + H2O (R04425, EC 4.2.1.99). Catalysed by aconitate hydratase A / 2-methylisocitrate dehydratase: acnA.
- L-Leucine <=> 4-Methyl-2-oxopentanoate. L-Leucine + 2-Oxoglutarate <=> 4-Methyl-2-oxopentanoate + L-Glutamate (R01090, EC 2.6.1.42). Catalysed by branched-chain amino acid aminotransferase: JJJ14_04115.
- Oxaloacetate <=> L-Aspartate. L-Aspartate + 2-Oxoglutarate <=> Oxaloacetate + L-Glutamate (R00355, EC 2.6.1.1). Catalysed by aspartate aminotransferase: JJJ14_02675.
- N-Acetyl-L-glutamate <=> N-Acetyl-L-glutamate 5-phosphate. ATP + N-Acetyl-L-glutamate <=> ADP + N-Acetyl-L-glutamate 5-phosphate (R02649, EC 2.7.2.8). Catalysed by acetylglutamate kinase: argB (JJJ14_07515).
- Indoleglycerol phosphate <=> Indole. Indoleglycerol phosphate <=> Indole + D-Glyceraldehyde 3-phosphate (R02340, EC 4.2.1.20). Catalysed by tryptophan synthase alpha chain: trpA (JJJ14_05270); tryptophan synthase beta chain: trpB (JJJ14_05275).
- Pantetheine 4'-phosphate <=> Dephospho-CoA. ATP + Pantetheine 4'-phosphate <=> Diphosphate + Dephospho-CoA (R03035, EC 2.7.7.3). Catalysed by pantetheine-phosphate adenylyltransferase: coaD (JJJ14_04870).
- Shikimate 3-phosphate <=> 5-O-(1-Carboxyvinyl)-3-phosphoshikimate. Phosphoenolpyruvate + Shikimate 3-phosphate <=> Orthophosphate + 5-O-(1-Carboxyvinyl)-3-phosphoshikimate (R03460, EC 2.5.1.19). Catalysed by 3-phosphoshikimate 1-carboxyvinyltransferase: aroA (JJJ14_09245).
- 5-O-(1-Carboxyvinyl)-3-phosphoshikimate <=> Chorismate. 5-O-(1-Carboxyvinyl)-3-phosphoshikimate <=> Chorismate + Orthophosphate (R01714, EC 4.2.3.5). Catalysed by chorismate synthase: aroC (JJJ14_06665).
- Acetyl phosphate <=> Acetyl-CoA. Acetyl-CoA + Orthophosphate <=> CoA + Acetyl phosphate (R00230, EC 2.3.1.8). Catalysed by phosphate acetyltransferase: pta (JJJ14_03270).
- 2-Oxo-3-hydroxy-4-phosphobutanoate <=> O-Phospho-4-hydroxy-L-threonine. O-Phospho-4-hydroxy-L-threonine + 2-Oxoglutarate <=> 2-Oxo-3-hydroxy-4-phosphobutanoate + L-Glutamate (R05085, EC 2.6.1.52). Catalysed by phosphoserine aminotransferase: serC.
- Inosine <=> Hypoxanthine. Inosine + Orthophosphate <=> Hypoxanthine + alpha-D-Ribose 1-phosphate (R01863, EC 2.4.2.1). Catalysed by purine-nucleoside phosphorylase: deoD.
- Thiamin monophosphate <=> Thiamine. Thiamin monophosphate + H2O <=> Thiamine + Orthophosphate (R02135, EC 3.1.3.100). Catalysed by ribosome biogenesis GTPase / thiamine phosphate phosphatase: rsgA (JJJ14_09250).
- Orotidine 5'-phosphate <=> UMP. Orotidine 5'-phosphate <=> UMP + CO2 (R00965, EC 4.1.1.23). Catalysed by orotidine-5'-phosphate decarboxylase: pyrF (JJJ14_06600).
- L-Threonine <=> 2-Oxobutanoate. L-Threonine <=> 2-Oxobutanoate + Ammonia (R00996, EC 4.3.1.19). Catalysed by threonine dehydratase: JJJ14_10660.
- S-Adenosyl-L-homocysteine <=> S-Ribosyl-L-homocysteine. S-Adenosyl-L-homocysteine + H2O <=> S-Ribosyl-L-homocysteine + Adenine (R00194, EC 3.2.2.9). Catalysed by adenosylhomocysteine nucleosidase: mtnN.
- Indoleglycerol phosphate <=> L-Tryptophan. L-Serine + Indoleglycerol phosphate <=> L-Tryptophan + D-Glyceraldehyde 3-phosphate + H2O (R02722, EC 4.2.1.20). Catalysed by tryptophan synthase alpha chain: trpA; tryptophan synthase beta chain: trpB.
- L-Tyrosine <=> 3-(4-Hydroxyphenyl)pyruvate. L-Tyrosine + 2-Oxoglutarate <=> 3-(4-Hydroxyphenyl)pyruvate + L-Glutamate (R00734, EC 2.6.1.1). Catalysed by aspartate aminotransferase: JJJ14_02675.
- 3-Oxopropanoate <=> Acetyl-CoA. 3-Oxopropanoate + CoA + NAD+ <=> Acetyl-CoA + CO2 + NADH + H+ (R00705, EC 1.2.1.18, 1.2.1.27). Catalysed by malonate-semialdehyde dehydrogenase (acetylating) / methylmalonate-semialdehyde dehydrogenase: JJJ14_03355.
- 3-Oxopropanoate <=> Acetyl-CoA. 3-Oxopropanoate + CoA + NADP+ <=> Acetyl-CoA + CO2 + NADPH + H+ (R00706, EC 1.2.1.18). Catalysed by malonate-semialdehyde dehydrogenase (acetylating) / methylmalonate-semialdehyde dehydrogenase: JJJ14_03355.
- Nitrate <=> Nitrite. Nitrite + Acceptor + H2O <=> Nitrate + Reduced acceptor (R00798, EC 1.7.99.-). Catalysed by nitrate reductase / nitrite oxidoreductase, beta subunit: narH (JJJ14_09325); nitrate reductase gamma subunit: narI (JJJ14_09335).
- GTP <=> (8S)-3',8-Cyclo-7,8-dihydroguanosine 5'-triphosphate. GTP + S-Adenosyl-L-methionine + Reduced acceptor <=> (8S)-3',8-Cyclo-7,8-dihydroguanosine 5'-triphosphate + 5'-Deoxyadenosine + L-Methionine + Acceptor (R09394, EC 4.1.99.22). Catalysed by GTP 3',8-cyclase: moaA (JJJ14_09280).
- (8S)-3',8-Cyclo-7,8-dihydroguanosine 5'-triphosphate <=> Precursor Z. (8S)-3',8-Cyclo-7,8-dihydroguanosine 5'-triphosphate + H2O <=> Precursor Z + Diphosphate (R11372, EC 4.6.1.17). Catalysed by cyclic pyranopterin monophosphate synthase: moaC (JJJ14_09300).
- L-Serine <=> Pyruvate. L-Serine <=> Pyruvate + Ammonia (R00220, EC 4.3.1.19). Catalysed by threonine dehydratase: JJJ14_10660.
- dTDP-glucose <=> dTDP-4-oxo-6-deoxy-D-glucose. dTDP-glucose <=> dTDP-4-oxo-6-deoxy-D-glucose + H2O (R06513, EC 4.2.1.46). Catalysed by dTDP-glucose 4,6-dehydratase: rfbB (JJJ14_09725).
- UDP <=> UTP. ATP + UDP <=> ADP + UTP (R00156, EC 2.7.4.6). Catalysed by nucleoside-diphosphate kinase: ndk.
- CTP <=> CDP. ATP + CDP <=> ADP + CTP (R00570, EC 2.7.4.6). Catalysed by nucleoside-diphosphate kinase: ndk.
- Sulfate <=> Adenylyl sulfate. ATP + Sulfate <=> Diphosphate + Adenylyl sulfate (R00529, EC 2.7.7.4). Catalysed by sulfate adenylyltransferase subunit 2: cysD (JJJ14_08400).
- (R)-2-Methylmalate <=> 2-Methylmaleate. (R)-2-Methylmalate <=> 2-Methylmaleate + H2O (R03896, EC 4.2.1.35). Catalysed by 3-isopropylmalate/(R)-2-methylmalate dehydratase large subunit: leuC; 3-isopropylmalate/(R)-2-methylmalate dehydratase small subunit: leuD.
- 2-Methylmaleate <=> D-erythro-3-Methylmalate. 2-Methylmaleate + H2O <=> D-erythro-3-Methylmalate (R03898, EC 4.2.1.35). Catalysed by 3-isopropylmalate/(R)-2-methylmalate dehydratase large subunit: leuC; 3-isopropylmalate/(R)-2-methylmalate dehydratase small subunit: leuD.
- UDP-alpha-D-galactose <=> UDP-glucose. UDP-glucose <=> UDP-alpha-D-galactose (R00291, EC 5.1.3.2). Catalysed by UDP-glucose 4-epimerase: galE (JJJ14_09830).
- (S)-1-Pyrroline-5-carboxylate <=> L-Proline. L-Proline + NAD+ <=> (S)-1-Pyrroline-5-carboxylate + NADH + H+ (R01248, EC 1.5.1.2). Catalysed by pyrroline-5-carboxylate reductase: proC.
- Prephenate <=> Phenylpyruvate. Prephenate <=> Phenylpyruvate + H2O + CO2 (R01373, EC 4.2.1.51). Catalysed by prephenate dehydratase: pheA (JJJ14_00695).
- Phenylpyruvate <=> L-Phenylalanine. L-Phenylalanine + 2-Oxoglutarate <=> Phenylpyruvate + L-Glutamate (R00694, EC 2.6.1.1). Catalysed by aspartate aminotransferase: JJJ14_02675.
- 4-Aminobutanoate <=> Succinate semialdehyde. 4-Aminobutanoate + 2-Oxoglutarate <=> Succinate semialdehyde + L-Glutamate (R01648, EC 2.6.1.19). Catalysed by 4-aminobutyrate aminotransferase / (S)-3-amino-2-methylpropionate transaminase / 5-aminovalerate transaminase: gabT.
- alpha-D-Glucose 6-phosphate <=> D-Glucose 1-phosphate. D-Glucose 1-phosphate <=> alpha-D-Glucose 6-phosphate (R00959, EC 5.4.2.2). Catalysed by phosphoglucomutase: JJJ14_00605.
- L-Arogenate <=> L-Phenylalanine. L-Arogenate <=> L-Phenylalanine + H2O + CO2 (R00691, EC 4.2.1.51). Catalysed by prephenate dehydratase: pheA.
- Nitrate <=> Nitrite. Nitrate + Hydroquinone <=> Nitrite + Quinone + H2O (R09497, EC 1.7.5.1). Catalysed by nitrate reductase / nitrite oxidoreductase, beta subunit: narH; nitrate reductase gamma subunit: narI.
- Starch <=> D-Glucose 1-phosphate. Starch + Orthophosphate <=> Amylose + D-Glucose 1-phosphate (R02111, EC 2.4.1.1). Catalysed by 4-alpha-glucanotransferase: malQ (JJJ14_08650).
- D-Glucose 1-phosphate <=> D-Glucose 6-phosphate (R08639, EC 5.4.2.2). Catalysed by phosphoglucomutase: JJJ14_00605.
